Arnold2014_fum2_Cold_Loopless (HAHerrmann/FluxSamplingCol0Fum2): Shikimate pathway
Organism: Arabidopsis thaliana
7 reactions and 10 genes.

reaction | equation | compartment | EC | gene rule | PMID
DAHP synthase | H2O, water + Erythrose 4-phosphate + Phosphoenolpyruvate -> 3-Deoxy-D-arabino-heptulosonate-7-phosphate + Orthophosphate | chloroplast | 2.5.1.54 | AT1G22410 or DHS1 or DHS2 | - Closed in the default model.
DHQ synthase | 3-Deoxy-D-arabino-heptulosonate-7-phosphate -> Orthophosphate + 3-Dehydroquinate | chloroplast | 4.2.3.4 | AT5G66120 | - Closed in the default model.
DHQ dehydratase | 3-Dehydroquinate -> 3-Dehydroshikimate + H2O, water | chloroplast | 4.2.1.10 | MEE32 | - Closed in the default model.
SA dehydrogenase | H+, proton + 3-Dehydroshikimate + Nicotinamide adenine dinucleotide phosphate - reduced -> Shikimate + Nicotinamide adenine dinucleotide phosphate | chloroplast | 1.1.1.25 | MEE32 | - Closed in the default model.
SA kinase | Shikimate + Adenosine triphosphate -> Adenosine diphosphate + H+, proton + Shikimate 3-phosphate | chloroplast | 2.7.1.71 | SK1 or SK2 | - Closed in the default model.
EPSP synthase | Shikimate 3-phosphate + Phosphoenolpyruvate -> Orthophosphate + 5-Enolpyruvyl-shikimate-3-phosphate | chloroplast | 2.5.1.19 | AT2G45300 or AT1G48860 | - Closed in the default model.
CHR synthase | 5-Enolpyruvyl-shikimate-3-phosphate -> Orthophosphate + Chorismate | chloroplast | 4.2.3.5 | EMB1144 | - Closed in the default model.

Genes: AT1G22410, DHS1, DHS2, AT5G66120, MEE32, SK1, SK2, AT2G45300, AT1G48860, EMB1144